A KEGG organism pathway
Organism: Bradyrhizobium sp. NDS-1 (Prokaryotes > Bacteria > Alphaproteobacteria > Bradyrhizobium)
Projected from a reference pathway through KEGG orthologs, so not all of it need apply to this organism.
Only part of this genome's gene assignments is listed here.

## Genes
- metH (RX330_32425): 5-methyltetrahydrofolate--homocysteine methyltransferase [K00548; EC 2.1.1.13]
- glyA (RX330_17620): glycine hydroxymethyltransferase [K00600; EC 2.1.2.1]

This pathway is Folate transport and metabolism - Bradyrhizobium sp. NDS-1.
KEGG pathway bran04981
Class: Organismal Systems > Digestive system
